Cardiolipin Biosynthesis CL(i-12:0/i-14:0/i-17:0/22:0) (SMP0390599)

Organism: Homo sapiens
Category: Metabolite Pathway / Metabolic

Reactions among these elements:
1. Dihydroxyacetone phosphate + NADH => Glycerol 3-phosphate + NAD; catalysed by Glycerol-3-phosphate dehydrogenase [NAD(+)], cytoplasmic (GPD1)
2. Isododecanoyl-CoA + Glycerol 3-phosphate => Coenzyme A + LysoPA(i-12:0/0:0); catalysed by Glycerol-3-phosphate acyltransferase (GPAM)
3. LysoPA(i-12:0/0:0) + Isotetradecanoyl-CoA => PA(i-12:0/i-14:0) + Coenzyme A; catalysed by 1-Acyl-sn-glycerol-3-phosphate acyltransferase epsilon (AGPAT5)
4. Cytidine triphosphate + PA(i-12:0/i-14:0) => Pyrophosphate + CDP-DG(i-12:0/i-14:0); catalysed by Phosphatidate cytidylyltransferase 2 (CDS2)
5. CDP-DG(i-12:0/i-14:0) + Glycerol 3-phosphate => PGP(i-12:0/i-14:0) + Cytidine monophosphate; catalysed by CDP-diacylglycerol--glycerol-3-phosphate 3-phosphatidyltransferase, mitochondrial (PGS1)

Proteins:
Glycerol-3-phosphate dehydrogenase [NAD(+)], cytoplasmic (GPD1, P21695); 1-Acyl-sn-glycerol-3-phosphate acyltransferase epsilon (AGPAT5, Q9NUQ2); Phosphatidate cytidylyltransferase 2 (CDS2, O95674); CDP-diacylglycerol--glycerol-3-phosphate 3-phosphatidyltransferase, mitochondrial (PGS1, Q32NB8); Phosphatidylglycerophosphatase and protein-tyrosine phosphatase 1 (PTPMT1, Q8WUK0); Cardiolipin synthase (CRLS1, Q9UJA2); Glycerol-3-phosphate acyltransferase

Genes in the diagram:
GPAM

Metabolites:
CDP-DG(i-12:0/i-14:0); Coenzyme A; Cytidine monophosphate; Cytidine triphosphate; Dihydroxyacetone phosphate; Glycerol 3-phosphate; Hydrogen Ion; Isododecanoyl-CoA; Isotetradecanoyl-CoA; LysoPA(i-12:0/0:0); NAD; NADH; PA(i-12:0/i-14:0); PG(16:0/16:0); PGP(i-12:0/i-14:0); Phosphate; Pyrophosphate; Water

Summary:
Cardiolipin (CL) is an important component of the inner mitochondrial membrane where it constitutes about 20% of the total lipid composition. It is essential for the optimal function of numerous enzymes that are involved in mitochondrial energy metabolism (Wikipedia). Cardiolipin biosynthesis occurs mainly in the mitochondria, but there also exists an alternative synthesis route for CDP-diacylglycerol that takes place in the endoplasmic reticulum. This second route may supplement this pathway. All membrane-localized enzymes are coloured dark green in the image. First, dihydroxyacetone phosphate (or glycerone phosphate) from glycolysis is used by the cytosolic enzyme glycerol-3-phosphate dehydrogenase [NAD(+)] to synthesize sn-glycerol 3-phosphate. Second, the mitochondrial outer membrane enzyme glycerol-3-phosphate acyltransferase esterifies an acyl-group to the sn-1 position of sn-glycerol 3-phosphate to form 1-acyl-sn-glycerol 3-phosphate (lysophosphatidic acid or LPA). Third, the enzyme 1-acyl-sn-glycerol-3-phosphate acyltransferase converts LPA into phosphatidic acid (PA or 1,2-diacyl-sn-glycerol 3-phosphate) by esterifying an acyl-group to the sn-2 position of the glycerol backbone. PA is then transferred to the inner mitochondrial membrane to continue cardiolipin synthesis. Fourth, magnesium-dependent phosphatidate cytidylyltransferase catalyzes the conversion of PA into CDP-diacylglycerol. Fifth, CDP-diacylglycerol--glycerol-3-phosphate 3-phosphatidyltransferase synthesizes phosphatidylglycerophosphate (PGP). Sixth, phosphatidylglycerophosphatase and protein-tyrosine phosphatase dephosphorylates PGP to form phosphatidylglycerol (PG). Last, cardiolipin synthase catalyzes the synthesis of cardiolipin by transferring a phosphatidyl group from a second CDP-diacylglycerol to PG. It requires a divalent metal cation cofactor.

References:
PMID 16678169, PMID 21173190, PMID 22409430, PMID 16460752, PMID 24549054, PMID 7772607, PMID 14702039, PMID 17974005